Organism: Saccharomyces cerevisiae S288C
Source: YMDB

Proteins:
Probable 1-acyl-sn-glycerol-3-phosphate acyltransferase (SLC1, YDL052C, P33333); Glycerol-3-phosphate O-acyltransferase 1 (GPT1, YBL011W, P32784); Glycerol-3-phosphate O-acyltransferase 2 (GPT2, YKR067W, P36148); Lysophospholipid acyltransferase (ALE1, YOR175C, Q08548); CDP-diacylglycerol--glycerol-3-phosphate 3-phosphatidyltransferase (PGS1, YCL004W, P25578); Phosphatidate cytidylyltransferase (CDS1, YBR029C, P38221); Cardiolipin synthase (CRD1, YDL142C, Q07560); Lipase 5 (TGL5, YOR081C, Q12043); Lipase 4 (TGL4, YKR089C, P36165); Phosphatidylglycerophosphatase GEP4, mitochondrial (GEP4, YHR100C, P38812); Taz1p (N1NWI7); Cld1p (N1P9W4); Mitochondrial distribution and morphology protein 35 (MDM35, YKL053C-A, O60200); Mitochondrial distribution and morphology protein 10 (MDM10, YAL010C, P18409); Maintenance of mitochondrial morphology protein 1 (MMM1, YLL006W, P41800); Mitochondrial distribution and morphology protein 34 (MDM34, YGL219C, P53083); Phosphatidate cytidylyltransferase, mitochondrial (TAM41, YGR046W, P53230); Protein UPS1, mitochondrial (UPS1, YLR193C, Q05776); Lysophosphatidic acid:oleoyl-CoA acyltransferase 1 (LOA1, YPR139C, Q06508); Mitochondrial distribution and morphology protein 12 (MDM12, YOL009C, Q92328)

Metabolites:
Coenzyme A; Glycerol 3-phosphate; Pyrophosphate; LPA(16:0/0:0); Cytidine triphosphate; Palmityl-CoA; Dihydroxyacetone phosphate; Cytidine monophosphate; NADPH; NADP; hexadec-2-enoyl-CoA; palmitoyl-CoA; hydron; water; phosphate; PA(16:0/16:1(9Z)); CL(10:0/14:0/22:1(11Z)/22:1(11Z)); 1-MLCL(0:0/16:0/16:0/16:0); 2-MLCL(16:0/16:0/16:0/0:0); CDP-DG(10:0/14:0); CDP-DG(16:0/16:0); PA(10:0/14:0); PGP(16:0/16:0); PG(16:0/16:0); Glycerone phosphate

Reactions of these enzymes among the pathway's metabolites:
1. CDP-DG(16:0/16:0) + Glycerol 3-phosphate => PGP(16:0/16:0) + hydron + Cytidine monophosphate; enzyme: CDP-diacylglycerol--glycerol-3-phosphate 3-phosphatidyltransferase (PGS1)
2. PGP(16:0/16:0) + water => phosphate + PG(16:0/16:0); enzyme: Phosphatidylglycerophosphatase GEP4, mitochondrial (GEP4)
3. PG(16:0/16:0) + CDP-DG(16:0/16:0) => Cytidine monophosphate + Hydrogen Ion + CL(10:0/14:0/22:1(11Z)/22:1(11Z)); enzyme: Cardiolipin synthase (CRD1)
4. CL(10:0/14:0/22:1(11Z)/22:1(11Z)) => 1-MLCL(0:0/16:0/16:0/16:0); enzyme: Cld1p (N1P9W4)
5. PA(10:0/14:0) + Hydrogen Ion + Cytidine triphosphate => Pyrophosphate + CDP-DG(10:0/14:0); enzyme: Phosphatidate cytidylyltransferase (CDS1), Phosphatidate cytidylyltransferase, mitochondrial (TAM41)
6. CDP-DG(10:0/14:0) + Glycerol 3-phosphate => PGP(16:0/16:0) + Hydrogen Ion + Cytidine monophosphate; enzyme: CDP-diacylglycerol--glycerol-3-phosphate 3-phosphatidyltransferase (PGS1)
7. 2-MLCL(16:0/16:0/16:0/0:0) => CL(10:0/14:0/22:1(11Z)/22:1(11Z)); enzyme: Taz1p (N1NWI7)

Pathway: Cardiolipin Biosynthesis CL(10:0/14:0/22:1(11Z)/22:1(11Z)) (PW004238)